1307427.5 (emmamglass/PATHGENN): Citrate cycle (TCA cycle)
Organism: Fusobacterium vincentii ChDC F8
5 reactions and 6 genes.
The model file names no subsystems; reactions are grouped by the subsystem or pathway that their identifiers have in BiGG, VMH, KEGG or MetaCyc, so a group may be only a fragment of its pathway.
The model names genes by KEGG entries, such as acou:A5CBH24_22560. These are probably homologs, not this organism's own genes.

1. Pyruvic Carboxylase (rxn28116_c), EC 6.4.1.1
   ATP + Pyruvate + H2CO3 => ADP + Phosphate + Oxaloacetate + H+  (cytosol)
   Genes: acou:A5CBH24_22560

2. Complex_II (rxn30643_c), EC 1.3.5.1
   Succinate + Q <=> QH2 + Fumarate  (cytosol)
   Genes: fva:FV113G1_03730 or fnc:HMPREF0946_01907 or fmo:C4N19_08500

3. Fumarate Hydratase (rxn33856_c), EC 4.2.1.2
   L-Malate <=> H2O + Fumarate  (cytosol)
   Genes: ccv:CCV52592_0433

4. Aconitate Hydratase (rxn33231_c), EC 4.2.1.3, 4.2.1.4
   Citrate <=> H2O + cis-Aconitate  (cytosol)
   Genes: hyf:DTO96_101282

5. Aconitate Hydratase, Cytoplasmic, Putative / Citrate Hydro-Lyase/Aconitase, Putative (rxn34304_c), EC 4.2.1.3
   cis-Aconitate + H2O <=> Isocitrate  (cytosol)
   Genes: hyf:DTO96_101282

Genes: acou:A5CBH24_22560, fva:FV113G1_03730, fnc:HMPREF0946_01907, fmo:C4N19_08500, hyf:DTO96_101282, ccv:CCV52592_0433